fwgem Ectocarpus sp6 SP: NAD de novo biosynthesis IV (anaerobic)
Organism: Ectocarpus
5 reactions and 7 genes.

1. quinolinate synthase
   2-iminosuccinate + glycerone phosphate -> quinolinate + 2 H2O + phosphate  (cytosol)
   Genes: Ecto_sp6_S_contig42_12046_1

2. Nicotinate-nucleotide:pyrophosphate phosphoribosyltransferase
   5-phospho-α-D-ribose 1-diphosphate + quinolinate + 2 H+ -> β-nicotinate D-ribonucleotide + diphosphate + CO2  (cytosol)
   Genes: Ecto_sp6_S_contig3_8855_1 and Ecto_sp6_S_contig263_8068_1

3. ATP:nicotinamide-nucleotide adenylyltransferase
   β-nicotinate D-ribonucleotide + ATP + H+ -> nicotinate adenine dinucleotide + diphosphate  (cytosol)
   Genes: (Ecto_sp6_S_contig25_7593_1) or (Ecto_sp6_S_contig51_13655_1) or (Ecto_sp6_S_contig100_743_1)

4. Deamido-NAD+:L-glutamine amido-ligase (AMP-forming)
   ATP + nicotinate adenine dinucleotide + L-glutamine + H2O -> H+ + L-glutamate + AMP + diphosphate + NAD+  (cytosol)
   Genes: Ecto_sp6_S_contig9_18245_1

5. NAD+ synthase
   ammonium + ATP + nicotinate adenine dinucleotide -> H+ + AMP + diphosphate + NAD+  (cytosol)
   Genes: Ecto_sp6_S_contig9_18245_1